Drug metabolism in Streptococcus agalactiae GB00954
Subsystem of AGORA2 Streptococcus agalactiae GB00954, a genome-scale metabolic model of Streptococcus agalactiae GB00954, version 2.01. It holds 171 reactions and 2 genes.

1. 1-hydroxy S-ibuprofen beta-glucuronidase
   1-hydroxy S-ibuprofen-glucuronide + H2O -> 1-hydroxy S-ibuprofen + D-glucuronate + H+  (cytosol)
   Genes: 1154959.3.514_56.peg

2. 1-OH-midazolam-glucuronide beta-glucuronidase
   1-OH-midazolam-glucuronide + H2O -> 1-OH-midazolam + D-glucuronate  (cytosol)
   Genes: 1154959.3.514_56.peg

3. 2-hydroxy-atorvastatin-acyl-glucuronide beta-glucuronidase
   2-hydroxy-atorvastatin-acyl-glucuronide + H2O -> 2-hydroxy-atorvastatin-acid / ortho-hydroxy-atorvastatin acid + D-glucuronate + H+  (cytosol)
   Genes: 1154959.3.514_56.peg

4. 2-hydroxy-atorvastatin-lactone-glucuronide beta-glucuronidase
   2-hydroxy-atorvastatin-lactone-glucuronide + H2O -> 2-hydroxy-atorvastatin-lactone / ortho-hydroxy-atorvastatin lactone + D-glucuronate  (cytosol)
   Genes: 1154959.3.514_56.peg

5. 2-hydroxy-S-ibuprofen beta-glucuronidase
   2-hydroxy S-ibuprofen-glucuronide + H2O -> 2-hydroxy-S-ibuprofen + D-glucuronate + H+  (cytosol)
   Genes: 1154959.3.514_56.peg

6. 2-Hydroxy Carbamazepine Glucuronide beta-glucuronidase
   2-Hydroxy Carbamazepine Glucuronide + H2O -> 2-Hydroxycarbamazepine + D-glucuronate  (cytosol)
   Genes: 1154959.3.514_56.peg

7. 2-Hydroxymetronidazole Glucuronide beta-glucuronidase
   2-Hydroxymetronidazole Glucuronide + H2O -> 2-Hydroxymetronidazole + D-glucuronate  (cytosol)
   Genes: 1154959.3.514_56.peg

8. 3-hydroxy S-ibuprofen beta-glucuronidase
   3-hydroxy S-ibuprofen-glucuronide + H2O -> 3-hydroxy S-ibuprofen + D-glucuronate + H+  (cytosol)
   Genes: 1154959.3.514_56.peg

9. 3-Hydroxy Carbamazepine Glucuronide beta-glucuronidase
   3-Hydroxy Carbamazepine Glucuronide + H2O -> 3-Hydroxycarbamazepine + D-glucuronate  (cytosol)
   Genes: 1154959.3.514_56.peg

10. 3-Hydroxydesloratadine Glucuronide beta-glucuronidase
   3-Hydroxydesloratadine Glucuronide + H2O -> 3-Hydroxydesloratadine + D-glucuronate  (cytosol)
   Genes: 1154959.3.514_56.peg

11. 3-Hydroxy N-Desethylamiodarone Glucuronide (3-Hydroxy_MDEA_Glc) (M15) beta-glucuronidase
   3-Hydroxy N-Desethylamiodarone Glucuronide (3-Hydroxy_MDEA_Glc) (M15) + H2O -> 3-Hydroxy N-Desethylamiodarone (3-Hydroxy_MDEA) (M8) + D-glucuronate  (cytosol)
   Genes: 1154959.3.514_56.peg

12. 3-Hydroxymorphinan O-Glucuronide beta-glucuronidase
   3-Hydroxymorphinan O-Glucuronide + H2O -> 3-Hydroxymorphinan + D-glucuronate  (cytosol)
   Genes: 1154959.3.514_56.peg

13. 4-Dehydroxytempol 1-O-Glucuronide beta-glucuronidase
   4-Dehydroxytempol 1-O-Glucuronide + H2O -> 4-Dehydroxytempol + D-glucuronate + H+  (cytosol)
   Genes: 1154959.3.514_56.peg

14. 4-OH-midazolam-glucuronide beta-glucuronidase
   4-OH-midazolam-glucuronide + H2O -> 4-OH-midazolam + D-glucuronate  (cytosol)
   Genes: 1154959.3.514_56.peg

15. 4-Hydroxydiclofenac Glucuronide beta-glucuronidase
   4-Hydroxydiclofenac Glucuronide + H2O -> 4-Hydroxydiclofenac + D-glucuronate + H+  (cytosol)
   Genes: 1154959.3.514_56.peg

16. 4-Hydroxybenzyl Ketoprofen Glucuronide beta-glucuronidase
   4-Hydroxybenzyl Ketoprofen Glucuronide + H2O -> 4-Hydroxybenzyl Ketoprofen + D-glucuronate + H+  (cytosol)
   Genes: 1154959.3.514_56.peg

17. 4-Hydroxy Levamisole Glucuronide beta-glucuronidase
   4-Hydroxy Levamisole Glucuronide + H2O -> 4-Hydroxy Levamisole (M1) + D-glucuronate  (cytosol)
   Genes: 1154959.3.514_56.peg

18. 4-Hydroxymethamphetamine Glucuronide beta-glucuronidase
   4-Hydroxymethamphetamine Glucuronide + H2O -> 4-Hydroxymethamphetamine + D-glucuronate + H+  (cytosol)
   Genes: 1154959.3.514_56.peg

19. 4-Hydroxypropranolol Glucuronide beta-glucuronidase
   4-Hydroxypropranolol Glucuronide + H2O -> 4-Hydroxypropanolol + D-glucuronate  (cytosol)
   Genes: 1154959.3.514_56.peg

20. 4-Hydroxy Triazolam Glucuronide beta-glucuronidase
   4-Hydroxy Triazolam Glucuronide + H2O -> 4-Hydroxytriazolam + D-glucuronate  (cytosol)
   Genes: 1154959.3.514_56.peg

21. 4-Hydroxyvoriconazole Glucuronide beta-glucuronidase
   4-Hydroxyvoriconazole Glucuronide + H2O -> 4-Hydroxyvoriconazole + D-glucuronate + H+  (cytosol)
   Genes: 1154959.3.514_56.peg

22. 5-hydroxy-fluvastatin-glucuronide beta-glucuronidase
   5-hydroxy-fluvastatin-glucuronide + H2O -> 5-hydroxy-fluvastatin + D-glucuronate  (cytosol)
   Genes: 1154959.3.514_56.peg

23. 5-Hydroxy-Sulfapyridine-O-Glucuronide beta-glucuronidase
   5-Hydroxy-Sulfapyridine-O-Glucuronide + H2O -> 5-Hydroxy-Sulfapyridine + D-glucuronate + H+  (cytosol)
   Genes: 1154959.3.514_56.peg

24. 6-beta-OH-gliclazide-glucuronide beta-glucuronidase
   6-beta-OH-gliclazide-glucuronide + H2O -> 6-beta-OH-gliclazide + D-glucuronate  (cytosol)
   Genes: 1154959.3.514_56.peg

25. 6-hydroxy-fluvastatin-glucuronide beta-glucuronidase
   6-hydroxy-fluvastatin-glucuronide + H2O -> 6-hydroxy-fluvastatin + D-glucuronate  (cytosol)
   Genes: 1154959.3.514_56.peg

26. 7-beta-OH-gliclazide beta-glucuronidase
   7-beta-OH-gliclazide-glucuronide + H2O -> 7-beta-OH-gliclazide + D-glucuronate  (cytosol)
   Genes: 1154959.3.514_56.peg

27. 7-hydroxy-Efavirenz Glucuronide beta-glucuronidase
   7-hydroxy-Efavirenz Glucuronide + H2O -> 7-hydroxy-Efavirenz + D-glucuronate + H+  (cytosol)
   Genes: 1154959.3.514_56.peg

28. 8 14-Dihydroxyefavirenz Glucuronide beta-glucuronidase
   8,14-Dihydroxyefavirenz Glucuronide + H2O -> 8,14-Dihydroxyefavirenz + D-glucuronate + H+  (cytosol)
   Genes: 1154959.3.514_56.peg

29. 8-hydroxy-Efavirenz Glucuronide beta-glucuronidase
   8-hydroxy-Efavirenz Glucuronide + H2O -> 8-hydroxy-Efavirenz + D-glucuronate + H+  (cytosol)
   Genes: 1154959.3.514_56.peg

30. Acetaminophen glucuronide beta-glucuronidase
   Acetaminophen glucuronide + H2O -> acetaminophen/ paracetamol + D-glucuronate  (cytosol)
   Genes: 1154959.3.514_56.peg

31. Acetaminophen Glucuronide beta-glucuronidase
   Acetaminophen Glucuronide + H2O -> acetaminophen/ paracetamol + D-glucuronate  (cytosol)
   Genes: 1154959.3.514_56.peg

32. Acetyl 4-Aminobenzoylglycine Glucuronide beta-glucuronidase
   Acetyl 4-Aminobenzoylglycine Glucuronide + H2O -> Acetyl 4-Aminobenzoylglycine + D-glucuronate  (cytosol)
   Genes: 1154959.3.514_56.peg

33. 4-Hydroxyalprazolam Glucuronide beta-glucuronidase
   4-Hydroxyalprazolam Glucuronide + H2O -> 4-Hydroxyalprazolam + D-glucuronate  (cytosol)
   Genes: 1154959.3.514_56.peg

34. Alpha-Hydroxyalprazolam Glucuronide beta-glucuronidase
   Alpha-Hydroxyalprazolam Glucuronide + H2O -> Alpha-Hydroxyalprazolam + D-glucuronate  (cytosol)
   Genes: 1154959.3.514_56.peg

35. Desmethylalfentanil Glucuronide (AM14 Glucuronide) beta-glucuronidase
   Desmethylalfentanil Glucuronide (AM14 Glucuronide) + H2O -> Desmethylalfentanil (AM14) + D-glucuronate + H+  (cytosol)
   Genes: 1154959.3.514_56.peg

36. AM1c-glucuronide (cyclosporine) beta-glucuronidase
   AM1c-glucuronide (cyclosporine) + H2O -> AM1c (cyclosporine) + D-glucuronate  (cytosol)
   Genes: 1154959.3.514_56.peg

37. N-(4-Hydroxyphenyl)Propanamide Glucuronide (AM5 Glucuronide) beta-glucuronidase
   N-(4-Hydroxyphenyl)Propanamide Glucuronide (AM5 Glucuronide) + H2O -> N-(4-Hydroxyphenyl)Propanamide (AM5) + D-glucuronate + H+  (cytosol)
   Genes: 1154959.3.514_56.peg

38. Desmethylnoralfentanil Glucuronide (AM6 Glucuronide) beta-glucuronidase
   Desmethylnoralfentanil Glucuronide (AM6 Glucuronide) + H2O -> Desmethylnoralfentanil (AM6) + D-glucuronate + H+  (cytosol)
   Genes: 1154959.3.514_56.peg

39. Carboxylamiodarone Glucuronide (M19) beta-glucuronidase
   Carboxylamiodarone Glucuronide (M19) + H2O -> Carboxylamiodarone (M12) + D-glucuronate + H+  (cytosol)
   Genes: 1154959.3.514_56.peg

40. Amiodarone Glucuronide (M16) beta-glucuronidase
   Amiodarone Glucuronide (M16) + H2O -> Amiodarone + D-glucuronate + H+  (cytosol)
   Genes: 1154959.3.514_56.peg

41. Amantadine M6 Glucuronide beta-glucuronidase
   Amantadine M6 Glucuronide + H2O -> Oxidation Product Of M3 M6 + D-glucuronate  (cytosol)
   Genes: 1154959.3.514_56.peg

42. 4-Aminobenzoylglycine Glucuronide beta-glucuronidase
   4-Aminobenzoylglycine Glucuronide + H2O -> 4-Aminobenzoylglycine + D-glucuronate  (cytosol)
   Genes: 1154959.3.514_56.peg

43. atorvastatin-acyl-glucuronide / G2 beta-glucuronidase
   atorvastatin-acyl-glucuronide / G2 -> atorvastatin-lactone + D-glucuronate  (cytosol)
   Genes: 1154959.3.514_56.peg

44. atorvastatin-ether-glucuronide -G1 beta-glucuronidase
   atorvastatin-ether-glucuronide -G1 + 2 H2O -> atorvastatin-acid + 2 D-glucuronate  (cytosol)
   Genes: 1154959.3.514_56.peg

45. atorvastatin-lactone-ether-glucuronide / G3 beta-glucuronidase
   atorvastatin-lactone-ether-glucuronide / G3 + H2O -> atorvastatin-lactone + D-glucuronate  (cytosol)
   Genes: 1154959.3.514_56.peg

46. Bis-(P-Hydroxy-Phenyl)-Pyridyl-2-Methane Glucuronide beta-glucuronidase
   Bis-(P-Hydroxy-Phenyl)-Pyridyl-2-Methane Glucuronide + H2O -> (Bis-(P-Hydroxyphenyl)-Pyridyl-2-Methane + D-glucuronate + H+  (cytosol)
   Genes: 1154959.3.514_56.peg

47. BILR M10 beta-glucuronidase
   BILR M10 + H2O -> BILR 355 + D-glucuronate + H+  (cytosol)
   Genes: 1154959.3.514_56.peg

48. BILR M12 beta-glucuronidase
   BILR M12 + H2O -> BILR M7 + D-glucuronate + H+  (cytosol)
   Genes: 1154959.3.514_56.peg

49. BILR M15 beta-glucuronidase
   BILR M15 + H2O -> BILR M14 + D-glucuronate + H+  (cytosol)
   Genes: 1154959.3.514_56.peg

50. BILR M16 beta-glucuronidase
   BILR M16 + H2O -> BILR 355 + D-glucuronate + H+  (cytosol)
   Genes: 1154959.3.514_56.peg

51. Bosentan Glucuronide beta-glucuronidase
   Bosentan Glucuronide + H2O -> Bosentan + D-glucuronate + H+  (cytosol)
   Genes: 1154959.3.514_56.peg

52. Benzoic Acid Glucuronide beta-glucuronidase
   Benzoic Acid Glucuronide + H2O -> benzoate + D-glucuronate + H+  (cytosol)
   Genes: 1154959.3.514_56.peg

53. S-carboxy ibuprofen beta-glucuronidase
   S-carboxy ibuprofen glucuronide + H2O -> S-carboxy ibuprofen + D-glucuronate + H+  (cytosol)
   Genes: 1154959.3.514_56.peg

54. Carbamazepine Glucuronide beta-glucuronidase
   Carbamazepine Glucuronide + H2O -> Carbamazepine + D-glucuronate  (cytosol)
   Genes: 1154959.3.514_56.peg

55. CD6168 Glucuronide beta-glucuronidase
   CD6168 Glucuronide + H2O -> CD6168 + D-glucuronate + 2 H+  (cytosol)
   Genes: 1154959.3.514_56.peg

56. Chloramphenicol 3-Glucuronide beta-glucuronidase
   Chloramphenicol 3-Glucuronide + H2O -> Chloramphenicol + D-glucuronate  (cytosol)
   Genes: 1154959.3.514_56.peg

57. Carboxycelecoxib Glucuronide beta-glucuronidase
   Carboxycelecoxib Glucuronide + H2O -> Carboxycelecoxib + D-glucuronate + H+  (cytosol)
   Genes: 1154959.3.514_56.peg

58. Celecoxib Glucuronide beta-glucuronidase
   Celecoxib Glucuronide + H2O -> Celecoxib + D-glucuronate  (cytosol)
   Genes: 1154959.3.514_56.peg

59. Clopidogrel Acyl-Beta-D-Glucuronide beta-glucuronidase
   Clopidogrel Acyl-Beta-D-Glucuronide + H2O -> Clopidogrel Carboxylic Acid + D-glucuronate  (cytosol)
   Genes: 1154959.3.514_56.peg

60. cerivastatin-M1-glucuronide beta-glucuronidase
   cerivastatin-M1-glucuronide + H2O -> cerivastatin-M1 + D-glucuronate  (cytosol)
   Genes: 1154959.3.514_56.peg

61. cerivastatin-M23-glucuronide beta-glucuronidase
   cerivastatin-M23-glucuronide + H2O -> cerivastatin-M23 + D-glucuronate  (cytosol)
   Genes: 1154959.3.514_56.peg

62. Deaminated Amiodarone Glucuronide (M14) beta-glucuronidase
   Deaminated Amiodarone Glucuronide (M14) + H2O -> Deaminated Amiodarone (M5) + D-glucuronate  (cytosol)
   Genes: 1154959.3.514_56.peg

63. Diclofenac Acyl Glucuronide beta-glucuronidase
   Diclofenac Acyl Glucuronide + H2O -> Diclofenac + D-glucuronate + H+  (cytosol)
   Genes: 1154959.3.514_56.peg

64. Di-N-Desethylamiodarone Glucuronide Conjugate (DDEA_Glc) beta-glucuronidase
   Di-N-Desethylamiodarone Glucuronide Conjugate (DDEA_Glc) + H2O -> Di-N-Desethylamiodarone (DDEA) + D-glucuronate  (cytosol)
   Genes: 1154959.3.514_56.peg

65. Desmethylastemozole Glucuronide beta-glucuronidase
   Desmethylastemozole Glucuronide + H2O -> Desmethylastemizole + D-glucuronate  (cytosol)
   Genes: 1154959.3.514_56.peg

66. Cytidine Deaminase (Gemcitabine)
   Gemcitabine + H2O + H+ -> 2,2-Difluorodeoxyuridine + Ammonium  (cytosol)
   Genes: 1154959.3.1045.peg

67. Digoxin 16-Glucuronide beta-glucuronidase
   Digoxin 16-Glucuronide + H2O -> Digoxin + D-glucuronate + H+  (cytosol)
   Genes: 1154959.3.514_56.peg

68. Deleobuvir Glucuronide beta-glucuronidase
   Deleobuvir Glucuronide + H2O -> Deleobuvir + D-glucuronate + 2 H+  (cytosol)
   Genes: 1154959.3.514_56.peg

69. Donepezil Metabolite M11 beta-glucuronidase
   Donepezil Metabolite M11 + H2O -> 6-O-Desmethyldonepezil + D-glucuronate  (cytosol)
   Genes: 1154959.3.514_56.peg

70. Donepezil Metabolite M12 beta-glucuronidase
   Donepezil Metabolite M12 + H2O -> 5-O-Desmethyl Donepezil + D-glucuronate  (cytosol)
   Genes: 1154959.3.514_56.peg

71. Donepezil Metabolite M13 beta-glucuronidase
   Donepezil Metabolite M13 + H2O -> Donepezil Metabolite M9 + D-glucuronate  (cytosol)
   Genes: 1154959.3.514_56.peg

72. Donepezil Metabolite M14 beta-glucuronidase
   Donepezil Metabolite M14 + H2O -> Donepezil Metabolite M9 + D-glucuronate  (cytosol)
   Genes: 1154959.3.514_56.peg

73. Etravarine Dihydroxylated Glucuronide beta-glucuronidase
   Etravarine Dihydroxylated Glucuronide + H2O -> Etravarine Dihydroxylated (M4, M5, M6) + D-glucuronate + H+  (cytosol)
   Genes: 1154959.3.514_56.peg

74. Dihydroxyvoriconazole Glucuronide beta-glucuronidase
   Dihydroxyvoriconazole Glucuronide + H2O -> Dihydroxyvoriconazole + D-glucuronate + H+  (cytosol)
   Genes: 1154959.3.514_56.peg

75. Dextrorphan O-Glucuronide beta-glucuronidase
   Dextrorphan O-Glucuronide + H2O -> Dextrorphan + D-glucuronate + H+  (cytosol)
   Genes: 1154959.3.514_56.peg

76. Efavirenz Glucuronide beta-glucuronidase
   Efavirenz Glucuronide + H2O -> Efavirenz + D-glucuronate + H+  (cytosol)
   Genes: 1154959.3.514_56.peg

77. Eltrombopag Glucuronide (M2) beta-glucuronidase
   Eltrombopag Glucuronide (M2) + H2O -> Eltrombopag + D-glucuronate + H+  (cytosol)
   Genes: 1154959.3.514_56.peg

78. Eltrombopag M4 (Glucuronide Conjugate) beta-glucuronidase
   Eltrombopag M4 (Glucuronide Conjugate) + H2O -> D-glucuronate + H+ + Sb_Y (Intermediate Of M4)  (cytosol)
   Genes: 1154959.3.514_56.peg

79. Estradiol-17-glucuronide beta-glucuronidase
   17beta-estradiol 3-glucosiduronic acid + H2O -> Estradiol c + D-glucuronate + H+  (cytosol)
   Genes: 1154959.3.514_56.peg

80. Estriol-16-glucuronide beta-glucuronidase
   16-Glucuronide-estriol + H2O -> Estriol c + D-glucuronate + H+  (cytosol)
   Genes: 1154959.3.514_56.peg

81. Estrone-3-glucuronide beta-glucuronidase
   estrone 3-glucosiduronic acid + H2O -> Estrone cytosol + D-glucuronate + H+  (cytosol)
   Genes: 1154959.3.514_56.peg

82. Ezetimibe Glucuronide beta-glucuronidase
   Ezetimibe Glucuronide + H2O -> Ezetimibe + D-glucuronate  (cytosol)
   Genes: 1154959.3.514_56.peg

83. fluvstatin-glucuronide beta-glucuronidase
   fluvstatin-glucuronide + H2O -> fluvastatin + D-glucuronate  (cytosol)
   Genes: 1154959.3.514_56.peg

84. des-isopropyl-dihydro-fluvastatin-tetranor-glucuronide beta-glucuronidase
   des-isopropyl-dihydro-fluvastatin-tetranor-glucuronide + H2O -> des-isopropyl-dihydro-fluvastatin-tetranor + D-glucuronate  (cytosol)
   Genes: 1154959.3.514_56.peg

85. Galantamine Glucuronide beta-glucuronidase
   Galantamine Glucuronide + H2O -> D-glucuronate + Galantamine  (cytosol)
   Genes: 1154959.3.514_56.peg

86. Gemfibrozil 1-O-Beta-Glucuronide beta-glucuronidase
   Gemfibrozil 1-O-Beta-Glucuronide + H2O -> D-glucuronate + Gemfibrozil + H+  (cytosol)
   Genes: 1154959.3.514_56.peg

87. M3 Glucuronide beta-glucuronidase
   M3 Glucuronide + H2O -> D-glucuronate + Gemfibrozil M3 (Benzoic Acid Metabolite) + H+  (cytosol)
   Genes: 1154959.3.514_56.peg

88. M2 Glucuronide beta-glucuronidase
   M2 Glucuronide + H2O -> D-glucuronate + Gemfibrozil M2 (Benzyl Alcohol Metabolite) + H+  (cytosol)
   Genes: 1154959.3.514_56.peg

89. M1 Glucuronide beta-glucuronidase
   M1 Glucuronide + H2O -> D-glucuronate + Gemfibrozil M1 (4-Ring Hydroxylated Metabolite) + H+  (cytosol)
   Genes: 1154959.3.514_56.peg

90. glucuronide-thiomethyl-acetaminophen conjugate beta-glucuronidase
   glucuronide-thiomethyl-acetaminophen conjugate + H2O -> D-glucuronate + thiomethyl-conjugate-acetaminophen  (cytosol)
   Genes: 1154959.3.514_56.peg

91. Hesperetin 3 7-Diglucuronide beta-glucuronidase
   H2O + Hesperetin 3,7-Diglucuronide -> D-glucuronate + Hesperetin 7-O-Glucuronide (Aglycone Of Hesperidin)  (cytosol)
   Genes: 1154959.3.514_56.peg

92. Hesperetin 7-O-Glucuronide (Aglycone Of Hesperidin) beta-glucuronidase
   H2O + Hesperetin 7-O-Glucuronide (Aglycone Of Hesperidin) -> D-glucuronate + Hesperetin  (cytosol)
   Genes: 1154959.3.514_56.peg

93. Hesperetin 3 7-Diglucuronide beta-glucuronidase
   H2O + Hesperetin 3,7-Diglucuronide -> D-glucuronate + Hesperetin 3-O-Glucuronide (Aglycone Of Hesperidin)  (cytosol)
   Genes: 1154959.3.514_56.peg

94. Hesperetin 3-O-Glucuronide (Aglycone Of Hesperidin) beta-glucuronidase
   H2O + Hesperetin 3-O-Glucuronide (Aglycone Of Hesperidin) -> D-glucuronate + Hesperetin  (cytosol)
   Genes: 1154959.3.514_56.peg

95. Hesperetin 3-O-Glucuronide 7-Sulfate beta-glucuronidase
   H2O + Hesperetin 3-O-Glucuronide 7-Sulfate -> D-glucuronate + H+ + Hesperetin 7-O-Sulfate  (cytosol)
   Genes: 1154959.3.514_56.peg

96. Hesperetin 7-O-Glucuronide 3-Sulfate beta-glucuronidase
   H2O + Hesperetin 7-O-Glucuronide 3-Sulfate -> D-glucuronate + H+ + Hesperetin 3-O-Sulfate  (cytosol)
   Genes: 1154959.3.514_56.peg

97. ibuprofen acyl glucuronide beta-glucuronidase
   H2O + ibuprofen acyl glucuronide -> D-glucuronate + H+ + ibuprofen-S  (cytosol)
   Genes: 1154959.3.514_56.peg

98. Indomethacin Glucuronide beta-glucuronidase
   H2O + Indomethacin Glucuronide -> D-glucuronate + H+ + Indomethacin  (cytosol)
   Genes: 1154959.3.514_56.peg

99. Indanyl Glucuronide M1 beta-glucuronidase
   H2O + Indanyl Glucuronide M1 -> D-glucuronate + H+ + Indinavir  (cytosol)
   Genes: 1154959.3.514_56.peg

100. Isosorbide 5-Mononitrate 2-Beta-D-Glucuronide beta-glucuronidase
   H2O + Isosorbide 5-Mononitrate 2-Beta-D-Glucuronide -> D-glucuronate + Isosorbide 5-Mononitrate  (cytosol)
   Genes: 1154959.3.514_56.peg

101. Ketoprofen Glucuronide beta-glucuronidase
   H2O + Ketoprofen Glucuronide -> D-glucuronate + H+ + Ketoprofen (2-(3-Benzoylphenyl)Propionic Acid)  (cytosol)
   Genes: 1154959.3.514_56.peg

102. Losartan-N1-glucuronide beta-glucuronidase
   H2O + Losartan-N1-glucuronide -> D-glucuronate + H+ + Losartan  (cytosol)
   Genes: 1154959.3.514_56.peg

103. Losartan-M4 (glucuronide derivative) beta-glucuronidase
   H2O + Losartan-M4 (glucuronide derivative) -> D-glucuronate + H+ + Losartan-E3174/ losartan-M6  (cytosol)
   Genes: 1154959.3.514_56.peg

104. Losartan-N2-glucuronide / Losartan-M7 beta-glucuronidase
   H2O + Losartan-N2-glucuronide / Losartan-M7 -> D-glucuronate + H+ + Losartan  (cytosol)
   Genes: 1154959.3.514_56.peg

105. Midazolam-glucuronide beta-glucuronidase
   H2O + Midazolam-Glucuronide -> D-glucuronate + H+ + Midazolam  (cytosol)
   Genes: 1154959.3.514_56.peg

106. Midazolam Glucuronide beta-glucuronidase
   H2O + Midazolam Glucuronide -> D-glucuronate + Midazolam  (cytosol)
   Genes: 1154959.3.514_56.peg

107. Misonidazole Glucuronide beta-glucuronidase
   H2O + Misonidazole Glucuronide -> D-glucuronate + Misonidazole  (cytosol)
   Genes: 1154959.3.514_56.peg

108. Morphine 3-Glucuronide beta-glucuronidase
   H2O + Morphine 3-Glucuronide -> D-glucuronate + H+ + Morphine  (cytosol)
   Genes: 1154959.3.514_56.peg

109. Morphine 6-Glucuronide beta-glucuronidase
   H2O + Morphine 6-Glucuronide -> D-glucuronate + H+ + Morphine  (cytosol)
   Genes: 1154959.3.514_56.peg

110. Metronidazole Beta-D-Glucuronide beta-glucuronidase
   H2O + Metronidazole Beta-D-Glucuronide -> D-glucuronate + Metronidazole  (cytosol)
   Genes: 1154959.3.514_56.peg

111. Nisoldipine (M5) Glucuronide beta-glucuronidase
   H2O + Nisoldipine (M5) Glucuronide -> D-glucuronate + H+ + Nisoldipine (M5)  (cytosol)
   Genes: 1154959.3.514_56.peg

112. Norverapamil Glucuronide beta-glucuronidase
   H2O + H+ + Norverapamil Glucuronide -> D-glucuronate + Norverapamil  (cytosol)
   Genes: 1154959.3.514_56.peg

113. N-Hydroxylated Phenacetin Glucuronide beta-glucuronidase
   N-Hydroxylated Phenacetin Glucuronide + H2O -> N-Hydroxylated Phenacetin + D-glucuronate  (cytosol)
   Genes: 1154959.3.514_56.peg

114. O-Desmethylepigalantamine Glucuronide beta-glucuronidase
   H2O + O-Desmethylepigalantamine Glucuronide -> D-glucuronate + O-Desmethylepigalantamine  (cytosol)
   Genes: 1154959.3.514_56.peg

115. O-Desmethylgalantamine Glucuronide beta-glucuronidase
   H2O + O-Desmethylgalantamine Glucuronide -> D-glucuronate + O-Desmethylgalantamine  (cytosol)
   Genes: 1154959.3.514_56.peg

116. Etravarine Monohydroxylated Glucuronide (M7) beta-glucuronidase
   H2O + Etravarine Monohydroxylated Glucuronide (M7) -> D-glucuronate + H+ + Etravarine Monohydroxylated (M1, M2, M3)  (cytosol)
   Genes: 1154959.3.514_56.peg

117. Phenobarbital O-Glucuronide beta-glucuronidase
   H2O + Phenobarbital O-Glucuronide -> D-glucuronate + P-Hydroxyphenobarbital  (cytosol)
   Genes: 1154959.3.514_56.peg

118. 3-(3-Hydroxyphenyl)Propionate Glucuronide beta-glucuronidase
   H2O + 3-(3-Hydroxyphenyl)Propionate Glucuronide -> D-glucuronate + p-hydroxyphenylpropionic acid  (cytosol)
   Genes: 1154959.3.514_56.peg

119. Phenacetin Glucuronide beta-glucuronidase
   H2O + Phenacetin Glucuronide -> N-Hydroxylated Phenacetin + D-glucuronate  (cytosol)
   Genes: 1154959.3.514_56.peg

120. Probenecid Acyl Beta-D-Glucuronide beta-glucuronidase
   H2O + Probenecid Acyl Beta-D-Glucuronide -> D-glucuronate + H+ + Probenecid  (cytosol)
   Genes: 1154959.3.514_56.peg

121. Prontosil Glucuronide beta-glucuronidase
   H2O + Prontosil Glucuronide -> D-glucuronate + Prontosil  (cytosol)
   Genes: 1154959.3.514_56.peg

122. Propranolol Glucuronide beta-glucuronidase
   H2O + Propranolol Glucuronide -> D-glucuronate + Propranolol  (cytosol)
   Genes: 1154959.3.514_56.peg

123. Paroxetine Mii Glucuronide beta-glucuronidase
   H2O + Paroxetine Mii Glucuronide -> D-glucuronate + H+ + Paroxetine Mii  (cytosol)
   Genes: 1154959.3.514_56.peg

124. Paroxetine Mi Glucuronide beta-glucuronidase
   H2O + Paroxetine Mi Glucuronide -> D-glucuronate + H+ + Paroxetine Mi  (cytosol)
   Genes: 1154959.3.514_56.peg

125. pitavastatin-glucuronide beta-glucuronidase
   2 H2O + pitavastatin-glucuronide -> 2 D-glucuronate + 2 H+ + pitavastatin  (cytosol)
   Genes: 1154959.3.514_56.peg

126. pravastatin glucuronide beta-glucuronidase
   H2O + pravastatin glucuronide -> D-glucuronate + pravastatin  (cytosol)
   Genes: 1154959.3.514_56.peg

127. Lactam N-Glucuronide Of R406 beta-glucuronidase
   H2O + Lactam N-Glucuronide Of R406 -> D-glucuronate + H+ + R406  (cytosol)
   Genes: 1154959.3.514_56.peg

128. Glucuronide R529 beta-glucuronidase
   H2O + Glucuronide R529 -> D-glucuronate + H+ + R529  (cytosol)
   Genes: 1154959.3.514_56.peg

129. Regorafenib-glucuronide beta-glucuronidase
   H2O + regorafenib-N-ß-glucuronide -> D-glucuronate + H+ + Regorafenib  (cytosol)
   Genes: 1154959.3.514_56.peg

130. Repaglinide Acyl-Beta-D-Glucuronide beta-glucuronidase
   H2O + Repaglinide Acyl-Beta-D-Glucuronide -> D-glucuronate + H+ + Repaglinide  (cytosol)
   Genes: 1154959.3.514_56.peg

131. SKF 104557 Carbamyl Glucuronide beta-glucuronidase
   H2O + SKF 104557 Carbamyl Glucuronide -> CO2 + D-glucuronate + H+ + SKF 104557 (N-Despropyl Ropinirole)  (cytosol)
   Genes: 1154959.3.514_56.peg

132. SKF 96990 Glucuronide beta-glucuronidase
   H2O + SKF 96990 Glucuronide -> D-glucuronate + SKF 96990  (cytosol)
   Genes: 1154959.3.514_56.peg

133. SKF 89124 Glucuronide beta-glucuronidase
   H2O + SKF 89124 Glucuronide -> D-glucuronate + Hydroxy Ropinirole  (cytosol)
   Genes: 1154959.3.514_56.peg

134. rosuvastatin-glucuronide beta-glucuronidase
   2 H2O + rosuvastatin-glucuronide -> 2 D-glucuronate + 2 H+ + rosuvastatin  (cytosol)
   Genes: 1154959.3.514_56.peg

135. R-6-Hydroxywarfarin Glucuronate beta-glucuronidase
   R-6-Hydroxywarfarin Glucuronate + H2O -> R-6-Hydroxywarfarin + D-glucuronate + 2 H+  (cytosol)
   Genes: 1154959.3.514_56.peg

136. R-7-Hydroxy Warfarin Glucuronate beta-glucuronidase
   R-7-Hydroxy Warfarin Glucuronate + H2O -> R-7-Hydroxywarfarin + D-glucuronate + 2 H+  (cytosol)
   Genes: 1154959.3.514_56.peg

137. R-8-Hydroxywarfarin Glucuronate beta-glucuronidase
   R-8-Hydroxywarfarin Glucuronate + H2O -> R-8-Hydroxywarfarin + D-glucuronate + 2 H+  (cytosol)
   Genes: 1154959.3.514_56.peg

138. SCH 488128 beta-glucuronidase
   H2O + SCH 488128 -> Ezetimibe + D-glucuronate  (cytosol)
   Genes: 1154959.3.514_56.peg

139. SCH 57871 Glucuronide beta-glucuronidase
   H2O + SCH 57871 Glucuronide -> D-glucuronate + SCH 57871  (cytosol)
   Genes: 1154959.3.514_56.peg

140. Nw 1689 Acyl Glucuronide beta-glucuronidase
   H2O + Nw 1689 Acyl Glucuronide -> D-glucuronate + H+ + Nw 1689 (N-Dealkylated Safinamide)  (cytosol)
   Genes: 1154959.3.514_56.peg

141. Sulfathiazole Glucuronide beta-glucuronidase
   H2O + Sulfathiazole Glucuronide -> D-glucuronate + Sulfathiazole  (cytosol)
   Genes: 1154959.3.514_56.peg

142. simvastatin-acyl-glucuronide beta-glucuronidase
   H2O + simvastatin-acyl-glucuronide -> D-glucuronate + H+ + simvastatin dihydroxy acid form  (cytosol)
   Genes: 1154959.3.514_56.peg

143. 2-Sulfamoylacetylphenol Glucuronide beta-glucuronidase
   H2O + 2-Sulfamoylacetylphenol Glucuronide -> D-glucuronate + H+ + 2-Sulfamoylacetylphenol  (cytosol)
   Genes: 1154959.3.514_56.peg

144. SN38 glucuronide beta-glucuronidase
   H2O + SN38 glucuronide -> D-glucuronate + H+ + SN-38  (cytosol)
   Genes: 1154959.3.514_56.peg

145. Sulfinpyrazone Glucuronide beta-glucuronidase
   H2O + Sulfinpyrazone Glucuronide -> D-glucuronate + Sulfinpyrazone  (cytosol)
   Genes: 1154959.3.514_56.peg

146. Sulfinpyrazone Sulfone Glucuronide beta-glucuronidase
   H2O + Sulfinpyrazone Sulfone Glucuronide -> D-glucuronate + Sulfinpyrazone Sulfone  (cytosol)
   Genes: 1154959.3.514_56.peg

147. Sitagliptin M3 (Ether Glucuronide Conjugate Of A Hydroxylated Derivative) beta-glucuronidase
   H2O + Sitagliptin M3 (Ether Glucuronide Conjugate Of A Hydroxylated Derivative) -> D-glucuronate + Sitagliptin  (cytosol)
   Genes: 1154959.3.514_56.peg

148. Sitagliptin M4 (N-Carbomyl Glucuronide Conjugate) beta-glucuronidase
   H2O + H+ + Sitagliptin M4 (N-Carbomyl Glucuronide Conjugate) -> CO2 + D-glucuronate + Sitagliptin  (cytosol)
   Genes: 1154959.3.514_56.peg

149. S-4-Hydroxywarfarin Glucuronate beta-glucuronidase
   S-4-Hydroxywarfarin Glucuronate + H2O -> S-4-Hydroxywarfarin + D-glucuronate + 2 H+  (cytosol)
   Genes: 1154959.3.514_56.peg

150. S-6-Hydroxywarfarin Glucuronate beta-glucuronidase
   S-6-Hydroxywarfarin Glucuronate + H2O -> S-6-Hydroxywarfarin + D-glucuronate + 2 H+  (cytosol)
   Genes: 1154959.3.514_56.peg

151. N-(2-Methyl-3-Chlorophenyl)-Anthranilic Acid beta-glucuronidase
   H2O + N-(2-Methyl-3-Chlorophenyl)-Anthranilic Acid -> D-glucuronate + H+ + Tolfenamic Acid  (cytosol)
   Genes: 1154959.3.514_56.peg

152. Troglitazone Glucuronide beta-glucuronidase
   H2O + Troglitazone Glucuronide -> D-glucuronate + Troglitazone  (cytosol)
   Genes: 1154959.3.514_56.peg

153. N-(2-Hydroxymethyl-3-Chlorophenyl)-Anthranilic Acid beta-glucuronidase
   H2O + N-(2-Hydroxymethyl-3-Chlorophenyl)-Anthranilic Acid -> D-glucuronate + H+ + Tolfenamic Acid 2  (cytosol)
   Genes: 1154959.3.514_56.peg

154. N-(2-Hydroxymethyl-3-Chloro-4-Hydroxyphenyl)-Anthranilic Acid beta-glucuronidase
   H2O + N-(2-Hydroxymethyl-3-Chloro-4-Hydroxyphenyl)-Anthranilic Acid -> D-glucuronate + H+ + Tolfenamic Acid 2A  (cytosol)
   Genes: 1154959.3.514_56.peg

155. N-(2-Formyl-3-Chlorophenyl) Anthranilic Acid beta-glucuronidase
   H2O + N-(2-Formyl-3-Chlorophenyl) Anthranilic Acid -> D-glucuronate + H+ + Tolfenamic Acid 3  (cytosol)
   Genes: 1154959.3.514_56.peg

156. Tolfenamic Acid M4A beta-glucuronidase
   H2O + Tolfenamic Acid M4A -> D-glucuronate + H+ + Tolfenamic Acid 1A  (cytosol)
   Genes: 1154959.3.514_56.peg

157. N-(2-Methyl-3- Chloro-4-Hydroxyphenyl)-Anthranilic Acid beta-glucuronidase
   H2O + N-(2-Methyl-3- Chloro-4-Hydroxyphenyl)-Anthranilic Acid -> D-glucuronate + H+ + Tolfenamic Acid 1A  (cytosol)
   Genes: 1154959.3.514_56.peg

158. Tolfenamic Acid M5A beta-glucuronidase
   H2O + Tolfenamic Acid M5A -> D-glucuronate + Tolfenamic Acid 1B  (cytosol)
   Genes: 1154959.3.514_56.peg

159. Tolfenamic Acid M5B beta-glucuronidase
   H2O + Tolfenamic Acid M5B -> D-glucuronate + N-(2-Methyl-3-Chloro-5-Hydroxyphenyl)-Anthranilic Acid  (cytosol)
   Genes: 1154959.3.514_56.peg

160. N-(2-Methyl-3-Chloro-5-Hydroxyphenyl)-Anthranilic Acid beta-glucuronidase
   H2O + N-(2-Methyl-3-Chloro-5-Hydroxyphenyl)-Anthranilic Acid -> D-glucuronate + H+ + Tolfenamic Acid 1B  (cytosol)
   Genes: 1154959.3.514_56.peg

161. N-(2-Carboxy-3-Chlorophenyl)-Anthranilic Acid beta-glucuronidase
   H2O + N-(2-Carboxy-3-Chlorophenyl)-Anthranilic Acid -> D-glucuronate + H+ + Tolfenamic Acid 4  (cytosol)
   Genes: 1154959.3.514_56.peg

162. N-(2-Methyl-3-Chloro-4-Metoxyphenyl)-Anthranilic Acid beta-glucuronidase
   H2O + N-(2-Methyl-3-Chloro-4-Metoxyphenyl)-Anthranilic Acid -> D-glucuronate + H+ + Tolfenamic Acid 1X  (cytosol)
   Genes: 1154959.3.514_56.peg

163. Telmisartan Glucuronide beta-glucuronidase
   H2O + Telmisartan Glucuronide -> D-glucuronate + H+ + Telmisartan  (cytosol)
   Genes: 1154959.3.514_56.peg

164. Tolcapone N-Acetyl Amino Glucuronide beta-glucuronidase
   H2O + Tolcapone N-Acetyl Amino Glucuronide -> D-glucuronate + Tolcapone N-Acetyl Amino Metabolite  (cytosol)
   Genes: 1154959.3.514_56.peg

165. Tolcapone Amine Glucuronide beta-glucuronidase
   H2O + Tolcapone Amine Glucuronide -> D-glucuronate + Tolcapone Amine Derivative  (cytosol)
   Genes: 1154959.3.514_56.peg

166. Tolcapone 3-Beta-D-Glucuronide beta-glucuronidase
   H2O + Tolcapone 3-Beta-D-Glucuronide -> D-glucuronate + Tolcapone  (cytosol)
   Genes: 1154959.3.514_56.peg

167. Tempol 1-O-Glucuronide And 4-O-Glucoside beta-glucuronidase
   H2O + Tempol 1-O-Glucuronide And 4-O-Glucoside -> D-glucuronate + H+ + Tempol 4-O-Glucoside  (cytosol)
   Genes: 1154959.3.514_56.peg

168. Tempol 4-O-Glucuronide beta-glucuronidase
   H2O + Tempol 4-O-Glucuronide -> D-glucuronate + H+ + Tempol Hydroxylamine  (cytosol)
   Genes: 1154959.3.514_56.peg

169. thiomethyl-sulphoxide-acetaminophen-glucuronide beta-glucuronidase
   H2O + thiomethyl-sulphoxide-acetaminophen-glucuronide -> D-glucuronate + thiomethyl-sulphoxide-conjugate-acetaminophen  (cytosol)
   Genes: 1154959.3.514_56.peg

170. Eltrombopag M3 (Glucuronide Conjugate) beta-glucuronidase
   2 S-Adenosyl-L-homocysteine + Eltrombopag M3 (Glucuronide Conjugate) + 4 H+ + 2 NADH -> 2 S-Adenosyl-L-methionine + D-glucuronate + 2 NAD+ + Sb-611855 (Intermediate Of M3)  (cytosol)
   Genes: 1154959.3.514_56.peg

171. glucuronide-conjugate of 3-methoxy-acetaminophen beta-glucuronidase
   S-Adenosyl-L-methionine + glucuronide-conjugate of 3-methoxy-acetaminophen + H2O -> 3-methoxy-acetaminophen + S-Adenosyl-L-homocysteine + D-glucuronate + H+  (cytosol)
   Genes: 1154959.3.514_56.peg